A KEGG organism pathway
Organism: Bacillus sp. PGP15 (Prokaryotes > Bacteria > Bacilli > Bacillus)
Genes are placed on KEGG's reference pathway by orthology. The organism may not use every step.
Only part of this genome's gene assignments is listed here.

[Genes]
- thiI (MU858_23645): tRNA uracil 4-sulfurtransferase [K03151; EC 2.8.1.4]
- thiS (MU858_03770): sulfur carrier protein [K03154]
- moaC (MU858_24060): cyclic pyranopterin monophosphate synthase [K03637; EC 4.6.1.17]
- moaA (MU858_10465): GTP 3',8-cyclase [K03639; EC 4.1.99.22]
- moaA (MU858_17890): GTP 3',8-cyclase [K03639; EC 4.1.99.22]
- moaA (MU858_24070): GTP 3',8-cyclase [K03639; EC 4.1.99.22]

Name of this pathway: Sulfur relay system - Bacillus sp. PGP15
KEGG pathway bapp04122
Class: Genetic Information Processing > Folding, sorting and degradation
